One subsystem of 39778.224 (emmamglass/Bacterial_Pathogens_GENRE_Database), a genome-scale metabolic model of Veillonella dispar: 16 reactions and 11 genes.
The model file names no subsystems; reactions are grouped by the subsystem or pathway that their identifiers have in BiGG, VMH, KEGG or MetaCyc, so a group may be only a fragment of its pathway.
The model names genes by KEGG entries, such as mgk:FSB76_22990. These are probably homologs, not this organism's own genes.

1. 5-Formyltetrahydrofolate:L-glutamate N-formiminotransferase, EC 2.1.2.5
   L-Glutamate + 5-Formyltetrahydrofolate → N-Formyl-L-glutamate + H+ + Tetrahydrofolate  (cytosol)
   Genes: mgk:FSB76_22990

2. 5,6,7,8-Tetrahydrofolate:Nadp+ Oxidoreductase, EC 1.5.1.3
   Folate + 2 NADPH + 2 H+ ⇌ 2 NADP + Tetrahydrofolate  (cytosol)
   Genes: vdn:NCTC11831_01495

3. 5,6,7,8-tetrahydrofolate:NADP+ oxidoreductase, EC 1.5.1.3
   NADP + Tetrahydrofolate ⇌ NADPH + H+ + Dihydrofolate  (cytosol)
   Genes: vdn:NCTC11831_01495

4. Dihydrofolate:NAD+ oxidoreductase, EC 1.5.1.3
   Dihydrofolate + NAD ⇌ NADH + H+ + Folate  (cytosol)
   Genes: vdn:NCTC11831_01495

5. 5,6,7,8-Tetrahydrofolate:NAD+ oxidoreductase, EC 1.5.1.3
   2 NAD + Tetrahydrofolate ⇌ 2 NADH + 2 H+ + Folate  (cytosol)
   Genes: vdn:NCTC11831_01495

6. Dihydrofolate:NADP+ oxidoreductase, EC 1.5.1.3
   NADP + Dihydrofolate ⇌ NADPH + H+ + Folate  (cytosol)
   Genes: vdn:NCTC11831_01495

7. 5,6,7,8-Tetrahydrofolate:NAD+ oxidoreductase, EC 1.5.1.3
   NADH + H+ + Dihydrofolate ⇌ NAD + Tetrahydrofolate  (cytosol)
   Genes: vdn:NCTC11831_01495

8. N2-Formyl-N1-(5-phospho-D-ribosyl)glycinamide formyltransferase, EC 2.1.2.2
   2 H+ + Tetrahydrofolate + N-Formyl-GAR ⇌ GAR + H2O + 5-10-Methenyltetrahydrofolate  (cytosol)
   Genes: vdn:NCTC11831_00352

9. Methenyltetrahydrofolate Cyclohydrolase, EC 3.5.4.9
   10-Formyltetrahydrofolate + H+ ⇌ 5-10-Methenyltetrahydrofolate + H2O  (cytosol)
   Genes: vdn:NCTC11831_01643

10. Methylenetetrahydrofolate Dehydrogenase (Nadp+), EC 1.5.1.5
   NADPH + 5-10-Methenyltetrahydrofolate ⇌ 5-10-Methylenetetrahydrofolate + NADP  (cytosol)
   Genes: vdn:NCTC11831_01643

11. 5-Methyltetrahydrofolate:Nad+ Oxidoreductase, EC 1.5.1.20
   NADH + H+ + 5-10-Methylenetetrahydrofolate ⇌ NAD + 5-Methyltetrahydrofolate  (cytosol)
   Genes: vdn:NCTC11831_02010 or bbar:RHAL1_02630

12. 5,10-methylenetetrahydrofolate reductase (FADH)-(NADP), EC 1.5.1.20
   NADPH + H+ + 5-10-Methylenetetrahydrofolate ⇌ NADP + 5-Methyltetrahydrofolate  (cytosol)
   Genes: vdn:NCTC11831_02010 or bbar:RHAL1_02630

13. 5-Formiminotetrahydrofolate ammonia-lyase (cyclizing), EC 4.3.1.4
   5-Formiminotetrahydrofolate + 2 H+ ⇌ NH3 + 5-10-Methenyltetrahydrofolate  (cytosol)
   Genes: mgk:FSB76_22990

14. Formate--Tetrahydrofolate Ligase, EC 6.3.4.3
   ATP + Formate + Tetrahydrofolate ⇌ ADP + Phosphate + 10-Formyltetrahydrofolate  (cytosol)
   Genes: vdn:NCTC11831_00534 or asac:ATHSA_0965

15. 10-Formyltetrahydrofolate:L-methionyl-tRNA N-formyltransferase, EC 2.1.2.9
   10-Formyltetrahydrofolate + L-Methionyl-tRNA ⇌ N-Formylmethionyl-tRNA + H+ + Tetrahydrofolate  (cytosol)
   Genes: vdn:NCTC11831_01097 or exm:U719_10860

16. 5-Formyltetrahydrofolate Cyclo-Ligase, EC 6.3.3.2
   ATP + 5-Formyltetrahydrofolate → ADP + Phosphate + 5-10-Methenyltetrahydrofolate  (cytosol)
   Genes: vdn:NCTC11831_01345

Subsystem: One carbon pool by folate